Path2Models BMID000000141842: D-Glutamine and D-glutamate metabolism
Organism: Alkaliphilus metalliredigens (strain QYMF)
7 reactions and 23 genes.
The model assigns no subsystems; reactions are grouped by the KEGG pathway of their KEGG reaction, so a group may be only a fragment of its pathway. Arrows are two-way because the pipeline did not curate directions.

1. L-Glutamine amidohydrolase (MNXR32746_i), EC 1.4.1.13, 1.4.7.1, 3.5.1.2, 3.5.1.38, 4.3.3.6, 6.3.5.4, 6.3.5.5
   H2O + L-glutamine zwitterion ⇌ NH4(+) + L-glutamate  (intracellular)
   Genes: Amet_3642 or Amet_1269 or Amet_1302 or Amet_3386 or MetaCyc_GI5P_2247_MONOMER or MetaCyc_GI5P_3432_MONOMER or MetaCyc_GI5P_3450_MONOMER or MetaCyc_GI5P_3696_MONOMER or MetaCyc_GI5P_4264_MONOMER or MetaCyc_GI5P_4265_MONOMER or MetaCyc_GI5P_4539_MONOMER
   KEGG R00256

2. L-glutamate:NAD+ oxidoreductase (deaminating) (MNXR32818_i), EC 1.4.1.2, 1.4.1.3, 1.4.1.4
   H2O + NAD(+) + L-glutamate ⇌ H(+) + NADH(2-) + NH4(+) + 2-oxoglutarate  (intracellular)
   Genes: Amet_0815 or Amet_0504 or Amet_0679 or Amet_2618 or Amet_2653 or MetaCyc_GI5P_832_MONOMER
   KEGG R00243

3. L-Glutamate:NADP+ oxidoreductase (deaminating) (MNXR33333_i), EC 1.4.1.13, 1.4.1.2, 1.4.1.3, 1.4.1.4
   H2O + NADP(+) + L-glutamate ⇌ H(+) + NH4(+) + 2-oxoglutarate + NADPH  (intracellular)
   Genes: Amet_0504 or Amet_0679 or Amet_0815 or Amet_2618 or Amet_2653
   KEGG R00248

4. D-Glutamine amidohydrolase (MNXR6613_i), EC 3.5.1.2, 3.5.1.35, 3.5.1.38
   NH4(+) + D-glutamate ⇌ D-glutamine + H2O  (intracellular)
   Genes: Amet_3642
   KEGG R01579

5. glutamate racemase (MNXR31606_i), EC 5.1.1.3
   L-glutamate ⇌ D-glutamate  (intracellular)
   Genes: Amet_1376 or MetaCyc_GI5P_1401_MONOMER
   KEGG R00260

6. UDP-N-acetylmuramoyl-L-alanine:D-glutamate ligase(ADP-forming) (MNXR5205_i), EC 6.3.2.9
   H(+) + ADP + phosphate + UDP-N-acetylmuramoyl-L-alanyl-D-glutamate(4-) ⇌ UDP-N-acetylmuramoyl-L-alaninate(3-) + ATP + D-glutamate  (intracellular)
   Genes: Amet_2881 or MetaCyc_GI5P_2928_MONOMER
   KEGG R02783

7. UDP-N-acetylmuramate:L-alanine ligase (ADP-forming) (MNXR55986_i), EC 6.3.2.8
   H(+) + UDP-N-acetylmuramoyl-L-alaninate(3-) + ADP + phosphate ⇌ ATP + L-alanine zwitterion + UDP-N-acetyl-alpha-D-muramate  (intracellular)
   Genes: Amet_0153 or MetaCyc_GI5P_170_MONOMER
   KEGG R03193

Genes: Amet_0815, Amet_0504, Amet_0679, Amet_2618, Amet_2653, MetaCyc_GI5P_832_MONOMER, Amet_3642, Amet_1269, Amet_1302, Amet_3386, MetaCyc_GI5P_2247_MONOMER, MetaCyc_GI5P_3432_MONOMER, MetaCyc_GI5P_3450_MONOMER, MetaCyc_GI5P_3696_MONOMER, MetaCyc_GI5P_4264_MONOMER, MetaCyc_GI5P_4265_MONOMER, MetaCyc_GI5P_4539_MONOMER, Amet_0153, MetaCyc_GI5P_170_MONOMER, Amet_2881, MetaCyc_GI5P_2928_MONOMER, Amet_1376, MetaCyc_GI5P_1401_MONOMER